Carbon fixation pathways in prokaryotes in an organism or community that the file does not name
Subsystem of SR_BR_Cellulose (itsamit/BovineGut), a genome-scale metabolic model of an organism or community that the file does not name. It holds 3 reactions and 8 genes.
The model file names no subsystems; reactions are grouped by the subsystem or pathway that their identifiers have in BiGG, VMH, KEGG or MetaCyc, so a group may be only a fragment of its pathway.

reaction | equation | compartment | EC | gene rule | PMID
rxn00288_c0sr: Succinate:(acceptor) oxidoreductase | Fumarate + FADH2 → FAD + Succinate + H+ | c0sr | 1.3.99.1 | (fig|6666666.1104745.peg.1577 or fig|6666666.1104745.peg.1199) and (fig|6666666.1104745.peg.1200 or fig|6666666.1104745.peg.1576) and (fig|6666666.1104745.peg.1578) | -
rxn00259_c0br: 3S citryl CoA oxaloacetate lyase acetyl CoA forming | (3S)-Citryl-CoA ⇌ Acetyl-CoA + Oxaloacetate + H+ | c0br | 4.1.3.34 | fig|6666666.1104739.peg.1855 | -
rxn00288_c0br: Succinate:(acceptor) oxidoreductase | Fumarate + FADH2 → FAD + Succinate + H+ | c0br | 1.3.99.1 | (fig|6666666.1104739.peg.5) and (fig|6666666.1104739.peg.4) and unknown gene | -

Genes: fig|6666666.1104745.peg.1577, fig|6666666.1104745.peg.1199, fig|6666666.1104745.peg.1200, fig|6666666.1104745.peg.1576, fig|6666666.1104745.peg.1578, fig|6666666.1104739.peg.1855, fig|6666666.1104739.peg.5, fig|6666666.1104739.peg.4